One subsystem of Lactobacillus curvatus strain RI-193 (Tjmoutinho/Lactobacillus), a genome-scale metabolic model of Latilactobacillus curvatus: 3 reactions and 2 genes.
The model file names no subsystems; reactions are grouped by the subsystem or pathway that their identifiers have in BiGG, VMH, KEGG or MetaCyc, so a group may be only a fragment of its pathway.

reaction | equation | compartment | EC | gene rule | PMID
ATP:riboflavin 5'-phosphotransferase | ATP + Riboflavin ⇌ ADP + FMN + H+ | cytosol | 2.7.1.26 | 28038__SBML_DOT#SBML_DOT__peg_._399 and 28038__SBML_DOT#SBML_DOT__peg_._399 | -
ATP:FMN adenylyltransferase | ATP + FMN → PPi + FAD | cytosol | 2.7.7.2 | 28038__SBML_DOT#SBML_DOT__peg_._399 and 28038__SBML_DOT#SBML_DOT__peg_._399 | -
2,5-Diamino-6-hydroxy-4-(5-phosphoribosylamino)-pyrimidine 2-aminohydrolase | H2O + H+ + 2,5-Diamino-6-(5'-phosphoribosylamino)-4-pyrimidineone → NH3 + 5-Amino-6--5-phosphoribosylaminouracil | cytosol | 3.5.4.26 | 28038__SBML_DOT#SBML_DOT__peg_._197 | -

Subsystem: Riboflavin metabolism